Lipopolysaccharide biosynthesis in an organism or community that the file does not name
Subsystem of Aliivibrio_sp_A23_bc67_testmultiplegenomes (TheMEMOLab/SalmonMicrobialGenomeAtlas_SMGA), a genome-scale metabolic model of an organism or community that the file does not name. It holds 30 reactions and 20 genes.

- D-Arabinose 5-phosphate + H2O + Phosphoenolpyruvate <=> 3-Deoxy-D-manno-octulosonate 8-phosphate + phosphate in the cytosol. 3-deoxy-D-manno-octulosonic-acid 8-phosphate synthease, reversible, encoded by Aliivibrio_sp._A23_bc67__testmultiplegenomes.RAST.CDS.2248.
- H2O + 3-Deoxy-D-manno-octulosonate 8-phosphate => 3-Deoxy-D-manno-2-octulosonate + phosphate in the cytosol. 3-deoxy-manno-octulosonate-8-phosphatase (EC 3.1.3.45), encoded by Aliivibrio_sp._A23_bc67__testmultiplegenomes.RAST.CDS.2655.
- CTP + 3-Deoxy-D-manno-2-octulosonate => CMP-3-deoxy-D-manno-octulosonate + Diphosphate in the cytosol. 3-deoxy-manno-octulosonate cytidylyltransferase (EC 2.7.7.38), encoded by Aliivibrio_sp._A23_bc67__testmultiplegenomes.RAST.CDS.3160.
- CMP-3-deoxy-D-manno-octulosonate + KDO-lipid IV(A) <=> CMP + H+ + KDO(2)-lipid IV(A) in the cytosol. 3-deoxy-D-manno-octulosonic acid transferase, encoded by Aliivibrio_sp._A23_bc67__testmultiplegenomes.RAST.CDS.110.
- Dodecanoyl-ACP (n-C12:0ACP) + KDO(2)-lipid IV(A) => acyl carrier protein + KDO(2)-lipid IV(A) with laurate in the cytosol. Endotoxin Synthesis (lauroyl transferase) (EC 2.3.1.241), encoded by Aliivibrio_sp._A23_bc67__testmultiplegenomes.RAST.CDS.126 or Aliivibrio_sp._A23_bc67__testmultiplegenomes.RAST.CDS.2845.
- KDO(2)-lipid IV(A) with laurate + Myristoyl-ACP (n-C14:0ACP) => acyl carrier protein + KDO(2)-lipid (A) in the cytosol. Endotoxin Synthesis (myristoyl transferase) (EC 2.3.1.243), encoded by Aliivibrio_sp._A23_bc67__testmultiplegenomes.RAST.CDS.992.
- ADP-L-glycero-D-manno-heptose + KDO(2)-lipid (A) => ADP + H+ + heptosyl-kdo2-lipidA in the cytosol. heptosyltransferase I (LPS core synthesis) (EC 2.4), encoded by Aliivibrio_sp._A23_bc67__testmultiplegenomes.RAST.CDS.112.
- ADP-L-glycero-D-manno-heptose + heptosyl-kdo2-lipidA => ADP + H+ + heptosyl-heptosyl-kdo2-lipidA in the cytosol. heptosyltransferase II (LPS core synthesis) (EC 2), encoded by Aliivibrio_sp._A23_bc67__testmultiplegenomes.RAST.CDS.105.
- ATP + heptosyl-heptosyl-kdo2-lipidA => ADP + H+ + phospho-heptosyl-heptosyl-kdo2-lipidA in the cytosol. LPS heptose kinase I (LPS core synthesis), no gene assigned.
- ADP-L-glycero-D-manno-heptose + phospho-heptosyl-heptosyl-kdo2-lipidA => ADP + H+ + heptosyl-phospho-heptosyl-heptosyl-kdo2-lipidA in the cytosol. heptosyltransferase III (LPS core synthesis), no gene assigned.
- ATP + heptosyl-phospho-heptosyl-heptosyl-kdo2-lipidA => ADP + H+ + phospho-heptosyl-phospho-heptosyl-heptosyl-kdo2-lipidA in the cytosol. LPS heptose kinase II (LPS core synthesis), no gene assigned.
- CMP-3-deoxy-D-manno-octulosonate + phospho-heptosyl-phospho-heptosyl-heptosyl-kdo2-lipidA => CMP + H+ + kdo-phospho-heptosyl-phospho-heptosyl-heptosyl-kdo2-lipidA in the cytosol. 3-deoxy-D-manno-octulosonic acid transferase III (LPS core biosynthesis), no gene assigned.
- dTDP-L-rhamnose + kdo-phospho-heptosyl-phospho-heptosyl-heptosyl-kdo2-lipidA => dTDP + H+ + inner core oligosaccharide lipid A (E coli) in the cytosol. rhamnosyltransferase I (LPS core biosynthesis), no gene assigned.
- inner core oligosaccharide lipid A (E coli) + UDPglucose => glucosyl-inner core oligosaccharide lipid A + H+ + UDP in the cytosol. glucosyltransferase I (LPS core synthesis), no gene assigned.
- glucosyl-inner core oligosaccharide lipid A + UDPglucose => galactosyl-glucosyl-inner core oligosaccharide lipid A + H+ + UDP in the cytosol. galactosyltransferase I (LPS core synthesis), no gene assigned.
- galactosyl-glucosyl-inner core oligosaccharide lipid A + UDPglucose => glucosyl-galactosyl-glucosyl-inner core oligosaccharide lipid A + H+ + UDP in the cytosol. glucosyltransferase II (LPS core synthesis), no gene assigned.
- glucosyl-galactosyl-glucosyl-inner core oligosaccharide lipid A + UDPglucose => glucosyl-glucosyl-galactosyl-glucosyl-inner core oligosaccharide lipid A + H+ + UDP in the cytosol. glucosyltransferase III (LPS core synthesis), no gene assigned.
- ADP-L-glycero-D-manno-heptose + glucosyl-glucosyl-galactosyl-glucosyl-inner core oligosaccharide lipid A => ADP + core oligosaccharide lipid A + H+ in the cytosol. heptosyltransferase IV (LPS core synthesis) (EC 2.4.1.56), no gene assigned.
- CMP-3-deoxy-D-manno-octulosonate + 2,3,23-Tetrakis(beta-hydroxymyristoyl)-D-glucosaminyl-1,6-beta-D-glucosamine 1,4-bisphosphate => CMP + H+ + KDO-lipid IV(A) in the cytosol. 3-deoxy-D-manno-octulosonic acid transferase (EC 2.4.99.12), encoded by Aliivibrio_sp._A23_bc67__testmultiplegenomes.RAST.CDS.110.
- Sedoheptulose 7-phosphate <=> D-Glycero-D-manno-heptose 7-phosphate in the cytosol. sedoheptulose 7-phosphate isomerase (reversible), encoded by Aliivibrio_sp._A23_bc67__testmultiplegenomes.RAST.CDS.859.
- ATP + D-Glycero-D-manno-heptose 7-phosphate => ADP + D-Glycero-D-manno-heptose 1,7-bisphosphate + H+ in the cytosol. D-glycero-D-manno-heptose 7-phosphate kinase, encoded by Aliivibrio_sp._A23_bc67__testmultiplegenomes.RAST.CDS.569 or Aliivibrio_sp._A23_bc67__testmultiplegenomes.RAST.CDS.569.
- D-Glycero-D-manno-heptose 1,7-bisphosphate + H2O => D-Glycero-D-manno-heptose 1-phosphate + phosphate in the cytosol. D-glycero-D-manno-heptose 1,7-bisphosphate phosphatase, encoded by Aliivibrio_sp._A23_bc67__testmultiplegenomes.RAST.CDS.2343.
- ATP + D-Glycero-D-manno-heptose 1-phosphate + H+ => ADP-D-glycero-D-manno-heptose + Diphosphate in the cytosol. D-glycero-D-manno-hepose 1-phosphate adenyltransferase (EC 2.7.7.70), encoded by Aliivibrio_sp._A23_bc67__testmultiplegenomes.RAST.CDS.569 or Aliivibrio_sp._A23_bc67__testmultiplegenomes.RAST.CDS.569.
- ADP-D-glycero-D-manno-heptose => ADP-L-glycero-D-manno-heptose in the cytosol. ADP-D-glycero-D-manno-heptose epimerase (EC 5.1.3.20), encoded by Aliivibrio_sp._A23_bc67__testmultiplegenomes.RAST.CDS.103.
- dTDP-4-dehydro-6-deoxy-L-mannose(2-) + H+ + NADPH <=> dTDP-L-rhamnose + NADP+ in the cytosol. dTDP-4-dehydrorhamnose reductase, reversible, no gene assigned.
- H2O + UDP-3-O-(3-hydroxytetradecanoyl)-N-acetylglucosamine => Acetate + UDP-3-O-(3-hydroxytetradecanoyl)-D-glucosamine in the cytosol. UDP-3-O-acetylglucosamine deacetylase (EC 3.5.1.108), encoded by Aliivibrio_sp._A23_bc67__testmultiplegenomes.RAST.CDS.606.
- (R)-3-Hydroxytetradecanoyl-[acyl-carrier protein] + UDP-3-O-(3-hydroxytetradecanoyl)-D-glucosamine => acyl carrier protein + H+ + UDP-2,3-bis(3-hydroxytetradecanoyl)glucosamine in the cytosol. UDP-3-O-(3-hydroxymyristoyl)glucosamine acyltransferase (EC 2.3.1.191), encoded by Aliivibrio_sp._A23_bc67__testmultiplegenomes.RAST.CDS.839 or Aliivibrio_sp._A23_bc67__testmultiplegenomes.RAST.CDS.3798.
- 2,3-Bis(3-hydroxytetradecanoyl)-beta-D-glucosaminyl 1-phosphate + UDP-2,3-bis(3-hydroxytetradecanoyl)glucosamine => H+ + Lipid A Disaccharide + UDP in the cytosol. Lipid A disaccaride synthase (EC 2.4.1.182), encoded by Aliivibrio_sp._A23_bc67__testmultiplegenomes.RAST.CDS.842.
- ATP + Lipid A Disaccharide => ADP + H+ + 2,3,23-Tetrakis(beta-hydroxymyristoyl)-D-glucosaminyl-1,6-beta-D-glucosamine 1,4-bisphosphate in the cytosol. Tetraacyldisaccharide 4kinase (EC 2.7.1.130), encoded by Aliivibrio_sp._A23_bc67__testmultiplegenomes.RAST.CDS.3162 or Aliivibrio_sp._A23_bc67__testmultiplegenomes.RAST.CDS.3163.
- H2O + UDP-2,3-bis(3-hydroxytetradecanoyl)glucosamine => 2 H+ + 2,3-Bis(3-hydroxytetradecanoyl)-beta-D-glucosaminyl 1-phosphate + UMP in the cytosol. UDP-sugar hydrolase (EC 3.6.1.54), encoded by Aliivibrio_sp._A23_bc67__testmultiplegenomes.RAST.CDS.1205.

Genes: Aliivibrio_sp._A23_bc67__testmultiplegenomes.RAST.CDS.103, Aliivibrio_sp._A23_bc67__testmultiplegenomes.RAST.CDS.110, Aliivibrio_sp._A23_bc67__testmultiplegenomes.RAST.CDS.126, Aliivibrio_sp._A23_bc67__testmultiplegenomes.RAST.CDS.2845, Aliivibrio_sp._A23_bc67__testmultiplegenomes.RAST.CDS.992, Aliivibrio_sp._A23_bc67__testmultiplegenomes.RAST.CDS.569, Aliivibrio_sp._A23_bc67__testmultiplegenomes.RAST.CDS.2343, Aliivibrio_sp._A23_bc67__testmultiplegenomes.RAST.CDS.112, Aliivibrio_sp._A23_bc67__testmultiplegenomes.RAST.CDS.105, Aliivibrio_sp._A23_bc67__testmultiplegenomes.RAST.CDS.3160, Aliivibrio_sp._A23_bc67__testmultiplegenomes.RAST.CDS.2655, Aliivibrio_sp._A23_bc67__testmultiplegenomes.RAST.CDS.2248, Aliivibrio_sp._A23_bc67__testmultiplegenomes.RAST.CDS.842, Aliivibrio_sp._A23_bc67__testmultiplegenomes.RAST.CDS.859, Aliivibrio_sp._A23_bc67__testmultiplegenomes.RAST.CDS.3162, Aliivibrio_sp._A23_bc67__testmultiplegenomes.RAST.CDS.3163, Aliivibrio_sp._A23_bc67__testmultiplegenomes.RAST.CDS.839, Aliivibrio_sp._A23_bc67__testmultiplegenomes.RAST.CDS.3798, Aliivibrio_sp._A23_bc67__testmultiplegenomes.RAST.CDS.606, Aliivibrio_sp._A23_bc67__testmultiplegenomes.RAST.CDS.1205